One subsystem of filtered-Reactions.tbl (DriesClose/Validation-PaRMMoSaHN), a genome-scale metabolic model of an organism or community that the file does not name: 7 reactions and 3 genes.

1. Octanoyl-[acyl-carrier protein]:malonyl-[acyl-carrier-protein] C-acyltransferase (decarboxylating), EC 2.3.1.179, 2.3.1.41
   H+ + Octanoyl-ACP + Malonyl-acyl-carrierprotein- -> CO2 + 3-oxodecanoyl-acp + ACP  (cytosol)
   Genes: KMAKEL_15480 or KMAKEL_19550 or KMAKEL_19555

2. Tetradecanoyl-[acyl-carrier protein]:malonyl-[acyl-carrier-protein] C-acyltransferase (decarboxylating), EC 2.3.1.179, 2.3.1.41
   H+ + Myristoyl-ACP + Malonyl-acyl-carrierprotein- -> CO2 + ACP + 3-oxohexadecanoyl-acp  (cytosol)
   Genes: KMAKEL_15480 or KMAKEL_19550 or KMAKEL_19555

3. dodecanoyl-[acyl-carrier-protein]:malonyl-[acyl-carrier-protein] C-acyltransferase (decarboxylating), EC 2.3.1.179, 2.3.1.41
   H+ + Dodecanoyl-ACP + Malonyl-acyl-carrierprotein- -> CO2 + ACP + 3-oxotetradecanoyl-acp  (cytosol)
   Genes: KMAKEL_15480 or KMAKEL_19550 or KMAKEL_19555

4. butyryl-[acyl-carrier protein]:malonyl-[acyl-carrier-protein] C-acyltransferase (decarboxylating), EC 2.3.1.179, 2.3.1.41
   H+ + Butyryl-ACP + Malonyl-acyl-carrierprotein- -> CO2 + ACP + 3-Oxohexanoyl-[acp]  (cytosol)
   Genes: KMAKEL_15480 or KMAKEL_19550 or KMAKEL_19555

5. Acyl-[acyl-carrier-protein]:malonyl-[acyl-carrier-protein] C-acyltransferase (decarboxylating), EC 2.3.1.179, 2.3.1.41
   H+ + Malonyl-acyl-carrierprotein- + Acetyl-ACP -> CO2 + ACP + Acetoacetyl-ACP  (cytosol)
   Genes: KMAKEL_15480 or KMAKEL_19550 or KMAKEL_19555

6. Decanoyl-[acyl-carrier protein]:malonyl-[acyl-carrier-protein] C-acyltransferase (decarboxylating), EC 2.3.1.179, 2.3.1.41
   H+ + Decanoyl-ACP + Malonyl-acyl-carrierprotein- -> CO2 + ACP + 3-oxododecanoyl-acp  (cytosol)
   Genes: KMAKEL_15480 or KMAKEL_19550 or KMAKEL_19555

7. hexanoyl-[acyl-carrier protein]:malonyl-[acyl-carrier-protein] C-acyltransferase (decarboxylating), EC 2.3.1.179, 2.3.1.41
   H+ + Hexanoyl-ACP + Malonyl-acyl-carrierprotein- -> CO2 + ACP + 3-oxooctanoyl-acp  (cytosol)
   Genes: KMAKEL_15480 or KMAKEL_19550 or KMAKEL_19555

Genes: KMAKEL_15480, KMAKEL_19550, KMAKEL_19555

Subsystem: petroselinate biosynthesis